Glycolysis and Gluconeogenesis in Photobacterium profundum SS9
Subsystem of Photobacterium profundum SS9 SEED model (ModelSEED/ProjectNotebooks), a genome-scale metabolic model of Photobacterium profundum SS9. It holds 6 reactions and 8 genes.

1. 2-Phospho-D-glycerate hydro-lyase (rxn00459), EC 4.2.1.11
   2-Phospho-D-glycerate <=> H2O + Phosphoenolpyruvate  (cytosol)
   Genes: peg.5305

2. D-Fructose-1,6-bisphosphate 1-phosphohydrolase (rxn00549), EC 3.1.3.11
   H2O + D-fructose-1,6-bisphosphate => Phosphate + H+ + D-fructose-6-phosphate  (cytosol)
   Genes: (peg.2463) or (peg.2608)

3. 2-Phospho-D-glycerate 2,3-phosphomutase (rxn01106), EC 5.4.2.1
   2-Phospho-D-glycerate <=> 3-Phosphoglycerate  (cytosol)
   Genes: peg.2447

4. ATP:3-phospho-D-glycerate 1-phosphotransferase (rxn01100), EC 2.7.2.3
   ATP + H+ + 3-Phosphoglycerate <=> ADP + 1,3-Bisphospho-D-glycerate  (cytosol)
   Genes: peg.5355

5. D-Glyceraldehyde-3-phosphate:NAD+ oxidoreductase(phosphorylating) (rxn00781), EC 1.2.1.12
   NAD + Phosphate + Glyceraldehyde3-phosphate <=> NADH + 1,3-Bisphospho-D-glycerate  (cytosol)
   Genes: (peg.4472) or (peg.4875)

6. D-Glyceraldehyde-3-phosphate:NADP+ oxidoreductase(phosphorylating) (rxn00782), EC 1.2.1.12
   NADPH + 1,3-Bisphospho-D-glycerate => NADP + Phosphate + Glyceraldehyde3-phosphate  (cytosol)
   Genes: peg.3986